One subsystem of BiGGr 562_33717, a genome-scale metabolic model of Escherichia coli (genome 562.33717): 29 reactions and 10 genes.
The model file names no subsystems; reactions are grouped by the subsystem or pathway that their identifiers have in BiGG, VMH, KEGG or MetaCyc, so a group may be only a fragment of its pathway.

1. 3-cis-2-trans-enoyl-CoA isomerase, EC 5.3.3.8
   oleoyl-CoA(4-) <=> trans-2-octadecenoyl-CoA(4-)  (cytosol)
   Genes: GPCPAJDF_04288

2. 3-hydroxyacyl-CoA dehydratase (3-hydroxyoctadecanoyl-CoA), EC 4.2.1.134, 4.2.1.17
   (3S)-3-hydroxyoctadecanoyl-CoA(4-) <=> H2O + trans-2-octadecenoyl-CoA(4-)  (cytosol)
   Genes: GPCPAJDF_01397 or GPCPAJDF_04288
   Rhea 78603

3. 3-cis-2-trans-enoyl-CoA isomerase, EC 5.3.3.8
   (9Z)-myristoleoyl-CoA(4-) <=> trans-tetradec-2-enoyl-CoA(4-)  (cytosol)
   Genes: GPCPAJDF_04288

4. 3-hydroxyacyl-CoA dehydratase (3-hydroxytetradecanoyl-CoA), EC 4.2.1.17, 4.2.1.74
   (S)-3-hydroxytetradecanoyl-CoA(4-) <=> H2O + trans-tetradec-2-enoyl-CoA(4-)  (cytosol)
   Genes: GPCPAJDF_01397 or GPCPAJDF_04288
   Rhea 31171

5. 3-cis-2-trans-enoyl-CoA isomerase, EC 5.3.3.8
   palmitoleoyl-CoA(4-) <=> (E)-hexadec-2-enoyl-CoA(4-)  (cytosol)
   Genes: GPCPAJDF_04288
   Rhea 28771

6. 3-hydroxyacyl-CoA dehydratase (3-hydroxyhexadecanoyl-CoA), EC 4.2.1.17, 4.2.1.74
   (S)-3-hydroxypalmitoyl-CoA(4-) <=> H2O + (E)-hexadec-2-enoyl-CoA(4-)  (cytosol)
   Genes: GPCPAJDF_01397 or GPCPAJDF_04288
   Rhea 31163

7. 3-hydroxyacyl-CoA dehydratase (3-hydroxydecanoyl-CoA), EC 4.2.1.17, 4.2.1.74
   (S)-3-hydroxydecanoyl-CoA(4-) <=> trans-dec-2-enoyl-CoA(4-) + H2O  (cytosol)
   Genes: GPCPAJDF_01397 or GPCPAJDF_04288
   Rhea 31191

8. acetyl-CoA carboxylase, EC 6.4.1.2
   acetyl-CoA(4-) + ATP(4-) + hydrogencarbonate => ADP(3-) + hydron + malonyl-CoA(5-) + phosphate  (cytosol)
   Genes: GPCPAJDF_01422 and GPCPAJDF_00499 and GPCPAJDF_00498 and GPCPAJDF_03535
   Rhea 11308

9. 3-hydroxyacyl-CoA dehydrogenase (3-oxotetradecanoyl-CoA), EC 1.1.1.211, 1.1.1.35
   3-oxotetradecanoyl-CoA(4-) + hydron + NADH(2-) <=> (S)-3-hydroxytetradecanoyl-CoA(4-) + NAD(1-)  (cytosol)
   Genes: GPCPAJDF_04288 or GPCPAJDF_01397
   Rhea 31167

10. 3-hydroxyacyl-CoA dehydrogenase (3-oxodecanoyl-CoA), EC 1.1.1.211, 1.1.1.35
   3-oxodecanoyl-CoA(4-) + hydron + NADH(2-) <=> (S)-3-hydroxydecanoyl-CoA(4-) + NAD(1-)  (cytosol)
   Genes: GPCPAJDF_04288 or GPCPAJDF_01397
   Rhea 31187

11. 3-hydroxyacyl-CoA dehydrogenase (3-oxododecanoyl-CoA), EC 1.1.1.211, 1.1.1.35
   3-oxolauroyl-CoA(4-) + hydron + NADH(2-) <=> (S)-3-hydroxylauroyl-CoA(4-) + NAD(1-)  (cytosol)
   Genes: GPCPAJDF_04288 or GPCPAJDF_01397
   Rhea 31179

12. 3-hydroxyacyl-CoA dehydratase (3-hydroxydodecanoyl-CoA), EC 4.2.1.17, 4.2.1.74
   (S)-3-hydroxylauroyl-CoA(4-) <=> trans-dodec-2-enoyl-CoA(4-) + H2O  (cytosol)
   Genes: GPCPAJDF_01397 or GPCPAJDF_04288
   Rhea 31075

13. 3-hydroxyacyl-CoA dehydrogenase (3-oxohexadecanoyl-CoA), EC 1.1.1.211, 1.1.1.35
   3-oxopalmitoyl-CoA(4-) + hydron + NADH(2-) <=> (S)-3-hydroxypalmitoyl-CoA(4-) + NAD(1-)  (cytosol)
   Genes: GPCPAJDF_01397 or GPCPAJDF_04288
   Rhea 31159

14. 3-hydroxyacyl-CoA dehydrogenase (acetoacetyl-CoA), EC 1.1.1.35
   acetoacetyl-CoA(4-) + hydron + NADH(2-) <=> (S)-3-hydroxybutanoyl-CoA(4-) + NAD(1-)  (cytosol)
   Genes: GPCPAJDF_04288 or GPCPAJDF_01397
   Rhea 30799

15. 3-hydroxyacyl-CoA dehydratase (3-hydroxybutanoyl-CoA), EC 4.2.1.150, 4.2.1.17, 4.2.1.55
   (S)-3-hydroxybutanoyl-CoA(4-) <=> crotonoyl-CoA(4-) + H2O  (cytosol)
   Genes: GPCPAJDF_01397 or GPCPAJDF_04288
   Rhea 26558

16. 3-hydroxyacyl-CoA dehydrogenase (3-oxohexanoyl-CoA), EC 1.1.1.211, 1.1.1.35
   3-oxohexanoyl-CoA(4-) + hydron + NADH(2-) <=> (S)-3-hydroxyhexanoyl-CoA(4-) + NAD(1-)  (cytosol)
   Genes: GPCPAJDF_04288 or GPCPAJDF_01397
   Rhea 31143

17. 3-hydroxyacyl-CoA dehydratase (3-hydroxyhexanoyl-CoA), EC 4.2.1.17, 4.2.1.74
   (S)-3-hydroxyhexanoyl-CoA(4-) <=> H2O + trans-hex-2-enoyl-CoA(4-)  (cytosol)
   Genes: GPCPAJDF_01397 or GPCPAJDF_04288
   Rhea 30547

18. 3-hydroxyacyl-CoA dehydrogenase (3-oxooctanoyl-CoA), EC 1.1.1.211, 1.1.1.35
   3-oxooctanoyl-CoA(4-) + hydron + NADH(2-) <=> (S)-3-hydroxyoctanoyl-CoA(4-) + NAD(1-)  (cytosol)
   Genes: GPCPAJDF_04288 or GPCPAJDF_01397
   Rhea 31195

19. 3-hydroxyacyl-CoA dehydratase (3-hydroxyoctanoyl-CoA), EC 4.2.1.17, 4.2.1.74
   (S)-3-hydroxyoctanoyl-CoA(4-) <=> H2O + trans-oct-2-enoyl-CoA(4-)  (cytosol)
   Genes: GPCPAJDF_01397 or GPCPAJDF_04288
   Rhea 31199

20. 3-hydroxyacyl-CoA dehydrogenase (3-oxooctadecanoyl-CoA), peroxisomal, EC 1.1.1.35
   3-oxooctadecanoyl-CoA(4-) + hydron + NADH(2-) <=> (3S)-3-hydroxyoctadecanoyl-CoA(4-) + NAD(1-)  (cytosol)
   Genes: GPCPAJDF_04288 or GPCPAJDF_01397
   Rhea 78739

21. acetyl-CoA C-acyltransferase (tetradecanoyl-CoA) (r)
   acetyl-CoA(4-) + myristoyl-CoA(4-) <=> 3-oxopalmitoyl-CoA(4-) + coenzyme A(4-)  (cytosol)
   Genes: GPCPAJDF_01396 or GPCPAJDF_04289
   Rhea 18161

22. acetyl-CoA C-acyltransferase (butanoyl-CoA) (r), EC 2.3.1.16, 2.3.1.9
   acetyl-CoA(4-) + butyryl-CoA(4-) <=> 3-oxohexanoyl-CoA(4-) + coenzyme A(4-)  (cytosol)
   Genes: GPCPAJDF_01396 or GPCPAJDF_04289
   Rhea 31111

23. acetyl-CoA C-acyltransferase (hexanoyl-CoA) (r), EC 2.3.1.9
   acetyl-CoA(4-) + hexanoyl-CoA(4-) <=> 3-oxooctanoyl-CoA(4-) + coenzyme A(4-)  (cytosol)
   Genes: GPCPAJDF_01396 or GPCPAJDF_04289
   Rhea 31203

24. acetyl-CoA C-acyltransferase (octanoyl-CoA) (r), EC 2.3.1.16, 2.3.1.9
   acetyl-CoA(4-) + octanoyl-CoA(4-) <=> 3-oxodecanoyl-CoA(4-) + coenzyme A(4-)  (cytosol)
   Genes: GPCPAJDF_01396 or GPCPAJDF_04289
   Rhea 31087

25. acetyl-CoA C-acyltransferase (decanoyl-CoA) (r), EC 2.3.1.9
   acetyl-CoA(4-) + decanoyl-CoA(4-) <=> 3-oxolauroyl-CoA(4-) + coenzyme A(4-)  (cytosol)
   Genes: GPCPAJDF_04289 or GPCPAJDF_01396
   Rhea 31183

26. acetyl-CoA C-acyltransferase (dodecanoyl-CoA) (r)
   acetyl-CoA(4-) + lauroyl-CoA(4-) <=> 3-oxotetradecanoyl-CoA(4-) + coenzyme A(4-)  (cytosol)
   Genes: GPCPAJDF_01396 or GPCPAJDF_04289
   Rhea 31091

27. acetyl-CoA C-acetyltransferase, EC 2.3.1.9
   2 acetyl-CoA(4-) <=> acetoacetyl-CoA(4-) + coenzyme A(4-)  (cytosol)
   Genes: GPCPAJDF_01518 or GPCPAJDF_01396 or GPCPAJDF_04289
   Rhea 21036

28. acetyl-CoA acyltransferase (hexadecanoyl-CoA), (r)
   3-oxooctadecanoyl-CoA(4-) + coenzyme A(4-) <=> acetyl-CoA(4-) + palmitoyl-CoA(4-)  (cytosol)
   Genes: GPCPAJDF_01396 or GPCPAJDF_04289
   Rhea 35279

29. acetyl-CoA:oxalate CoA-transferase
   acetyl-CoA(4-) + oxalate(2-) <=> acetate + oxalyl-CoA(5-)  (cytosol)
   Genes: GPCPAJDF_01364
   Rhea 37883

Subsystem: Membrane Lipid Metabolism